Glyoxylate and dicarboxylate metabolism in an organism or community that the file does not name
Subsystem of SR_LR (itsamit/BovineGut), a genome-scale metabolic model of an organism or community that the file does not name. It holds 12 reactions and 13 genes.
The model file names no subsystems; reactions are grouped by the subsystem or pathway that their identifiers have in BiGG, VMH, KEGG or MetaCyc, so a group may be only a fragment of its pathway.

- NAD + Glycerate <=> Tartronate semialdehyde + NADH + H+ in the c0sr. Glycerate NAD plus oxidoreductase (EC 1.1.1.60), encoded by fig|6666666.1104745.peg.2693 or fig|6666666.1104745.peg.2693.
- NADP + Glycerate <=> NADPH + H+ + Tartronate semialdehyde in the c0sr. Glycerate NADP plus oxidoreductase (EC 1.1.1.60), encoded by fig|6666666.1104745.peg.2693 or fig|6666666.1104745.peg.2693.
- Tartrate => H2O + Oxaloacetate in the c0sr. R tartrate hydro lyase oxaloacetate forming (EC 4.2.1.32), encoded by fig|6666666.1104745.peg.1579 or fig|6666666.1104745.peg.1580.
- L-erythro-3-Methylmalyl-CoA <=> Mesaconyl-CoA + H2O in the c0sr. rxn03440 (EC 4.2.1.148), encoded by fig|6666666.1104745.peg.365.
- Oxalate + ATP + CoA <=> Oxalyl-CoA + PPi + AMP in the c0sr. Oxalate:CoA ligase (AMP-forming) (EC 6.2.1.8), encoded by fig|6666666.1104745.peg.1714.
- NAD + Glycine + Tetrahydrofolate <=> NADH + CO2 + NH3 + 5-10-Methylenetetrahydrofolate in the c0sr. glycine synthase (EC 1.4.4.2, 1.8.1.4, 2.1.2.10), encoded by fig|6666666.1104745.peg.1619.
- 4-Hydroxy-2-oxoglutarate <=> Glyoxalate + Pyruvate in the c0sr. 4 hydroxy 2 oxoglutarate glyoxylate lyase pyruvate forming (EC 4.1.3.16, 4.1.3.42), encoded by ((fig|6666666.1104745.peg.2252) and (fig|6666666.1104745.peg.2252)) or fig|6666666.1104745.peg.2252.
- 2-Phosphoglycolate + H2O => Glycolate + Phosphate in the c0sr. 2-Phosphoglycolate phosphohydrolase (EC 3.1.3.18), encoded by fig|6666666.1104745.peg.2417.
- Hydroxypyruvate + H+ <=> CO2 + Glycolaldehyde in the c0sr. hydroxypyruvate carboxy lyase glycolaldehyde forming (EC 4.1.1.40), encoded by fig|6666666.1104745.peg.433 or fig|6666666.1104745.peg.1158.
- NAD + Glycine + Tetrahydrofolate => NADH + CO2 + NH3 + 5-10-Methylenetetrahydrofolate in the c0lr. glycine synthase (EC 1.4.4.2, 1.8.1.4, 2.1.2.10), encoded by fig|6666666.1104740.peg.1015.
- 2-Phosphoglycolate + H2O => Glycolate + Phosphate in the c0lr. 2-Phosphoglycolate phosphohydrolase (EC 3.1.3.18), encoded by fig|6666666.1104740.peg.1502.
- Hydroxypyruvate + H+ <=> Glycolaldehyde + CO2 in the c0lr. hydroxypyruvate carboxy lyase glycolaldehyde forming (EC 4.1.1.40), encoded by fig|6666666.1104740.peg.606.